Citrate cycle (TCA cycle) in an organism or community that the file does not name
Subsystem of Automatically generated model for Zebrafish-Skin-dko - Zebrafish-Skin-dko (SimonLammmm/ad-pd-retinoid), a genome-scale metabolic model of an organism or community that the file does not name. It holds 5 reactions.
The model file names no subsystems; reactions are grouped by the subsystem or pathway that their identifiers have in BiGG, VMH, KEGG or MetaCyc, so a group may be only a fragment of its pathway.

reaction | equation | compartment | EC | gene rule | PMID
ACONTam: citrate hydro-lyase (cis-aconitate-forming) [mitochondria] | Citrate <-> H2O + Cis-Aconitate | mitochondrial matrix | 4.2.1.3 | - | -
ACONTbm: isocitrate hydro-lyase (cis-aconitate-forming) [mitochondria] | H2O + Cis-Aconitate <-> Isocitrate | mitochondrial matrix | 4.2.1.3 | - | -
R1174_m: succinyl-CoA:enzyme N6-(dihydrolipoyl)lysine S-succinyltransferase [mitochondria] | Succinyl-CoA + Dihydrolipoamide-E <-> CoA + S-Succinyldihydrolipoamide-E | mitochondrial matrix | 2.3.1.61 | - | -
R466_m: 2-oxoglutarate dehydrogenase E1 component, putative / oxoglutarate decarboxylase, putative / alpha-ketoglutaric dehydrogenase, putative [mitochondria] | 2-Oxoglutarate + Thiamine diphosphate -> CO2 + 3-Carboxy-1-hydroxypropyl-ThPP | mitochondrial matrix | 1.2.4.2 | - | -
3CARLPDHm: 2-oxoglutarate dehydrogenase E1 component, putative / oxoglutarate decarboxylase, putative / alpha-ketoglutaric dehydrogenase, putative [mitochondria] | 3-Carboxy-1-hydroxypropyl-ThPP + Lipoamide-E -> Thiamine diphosphate + S-Succinyldihydrolipoamide-E | mitochondrial matrix | 1.2.4.2 | - | -